ThominisUnknown (maureencarey/paradigm): Peptide metabolism
Organism: an organism or community that the file does not name
15 reactions.
The model file names no subsystems; reactions are grouped by the subsystem or pathway that their identifiers have in BiGG, VMH, KEGG or MetaCyc, so a group may be only a fragment of its pathway.

1. Metabolism (Formation/Degradation) of GlntyrLeu
   Glutaminyl-Tyrosyl-Leucine + 2 H2O => L-Glutamine + L-Leucine + L-Tyrosine  (cytoplasm)

2. Metabolism (Formation/Degradation) of HisLysVal
   2 H2O + Histidyl-Lysyl-Valine => L_Histidine + L-Lysine + L-Valine  (cytoplasm)

3. Metabolism (Formation/Degradation) of ArgSerSer
   Arginyl-Seryl-Serine + 2 H2O => L-Arginine + 2 L-Serine  (cytoplasm)

4. Metabolism (Formation/Degradation) of LysLysLys
   2 H2O + Lysyl-Lysyl-Lysine => 3 L-Lysine  (cytoplasm)

5. Metabolism (Formation/Degradation) of ValLeuPhe
   2 H2O + Valyl-Leucyl-Phenylalanine => L-Leucine + L-Phenylalanine + L-Valine  (cytoplasm)

6. Metabolism (Formation/Degradation) of ThrThrArg
   2 H2O + Threonyl-Threonyl-Arginine => L-Arginine + 2 L-Threonine  (cytoplasm)

7. Metabolism (Formation/Degradation) of LystyrIle
   2 H2O + Lysyl-Tyrosyl-Isoleucine => L-Isoleucine + L-Lysine + L-Tyrosine  (cytoplasm)

8. Metabolism (Formation/Degradation) of GlnAsnGln
   Glutaminyl-Asparaginyl-Glutamine + 2 H2O => L-Asparagine + 2 L-Glutamine  (cytoplasm)

9. Metabolism (Formation/Degradation) of SerLysHis
   2 H2O + Seryl-Lysyl-Histidine => L_Histidine + L-Lysine + L-Serine  (cytoplasm)

10. Metabolism (Formation/Degradation) of CysLeuThr
   Cystyl-Leucyl-Threonine + 2 H2O => L-Cysteine + L-Leucine + L-Threonine  (cytoplasm)

11. Metabolism (Formation/Degradation) of LeuLeuTrp
   2 H2O + Leucyl-Leucyl-Tryptophan => 2 L-Leucine + L-Tryptophan  (cytoplasm)

12. Metabolism (Formation/Degradation) of HisLysIle
   2 H2O + Histidyl-Lysyl-Isoleucine => L_Histidine + L-Isoleucine + L-Lysine  (cytoplasm)

13. Metabolism (Formation/Degradation) of IleAsnHis
   2 H2O + Isoleucyl-Asparaginyl-Histidine => L-Asparagine + L_Histidine + L-Isoleucine  (cytoplasm)

14. Metabolism (Formation/Degradation) of MetMetIle
   2 H2O + Methionyl-Methionyl-Isoleucine => L-Isoleucine + 2 L-Methionine  (cytoplasm)

15. Metabolism (Formation/Degradation) of IleSerArg
   2 H2O + Isolecyl-Seryl-Arginine => L-Arginine + L-Isoleucine + L-Serine  (cytoplasm)